Cardiolipin Biosynthesis CL(a-15:0/24:0/24:0/25:0) (SMP0288212)

Organism: Homo sapiens
Category: Metabolite Pathway / Metabolic

Summary
Cardiolipin (CL) is an important component of the inner mitochondrial membrane where it constitutes about 20% of the total lipid composition. It is essential for the optimal function of numerous enzymes that are involved in mitochondrial energy metabolism (Wikipedia). Cardiolipin biosynthesis occurs mainly in the mitochondria, but there also exists an alternative synthesis route for CDP-diacylglycerol that takes place in the endoplasmic reticulum. This second route may supplement this pathway. All membrane-localized enzymes are coloured dark green in the image. First, dihydroxyacetone phosphate (or glycerone phosphate) from glycolysis is used by the cytosolic enzyme glycerol-3-phosphate dehydrogenase [NAD(+)] to synthesize sn-glycerol 3-phosphate. Second, the mitochondrial outer membrane enzyme glycerol-3-phosphate acyltransferase esterifies an acyl-group to the sn-1 position of sn-glycerol 3-phosphate to form 1-acyl-sn-glycerol 3-phosphate (lysophosphatidic acid or LPA). Third, the enzyme 1-acyl-sn-glycerol-3-phosphate acyltransferase converts LPA into phosphatidic acid (PA or 1,2-diacyl-sn-glycerol 3-phosphate) by esterifying an acyl-group to the sn-2 position of the glycerol backbone. PA is then transferred to the inner mitochondrial membrane to continue cardiolipin synthesis. Fourth, magnesium-dependent phosphatidate cytidylyltransferase catalyzes the conversion of PA into CDP-diacylglycerol. Fifth, CDP-diacylglycerol--glycerol-3-phosphate 3-phosphatidyltransferase synthesizes phosphatidylglycerophosphate (PGP). Sixth, phosphatidylglycerophosphatase and protein-tyrosine phosphatase dephosphorylates PGP to form phosphatidylglycerol (PG). Last, cardiolipin synthase catalyzes the synthesis of cardiolipin by transferring a phosphatidyl group from a second CDP-diacylglycerol to PG. It requires a divalent metal cation cofactor.

References
PMID 16678169, PMID 21173190, PMID 22409430, PMID 18238778, PMID 24549054, PMID 7772607, PMID 14702039, PMID 17974005